AGORA2 Klebsiella pneumoniae 342: Cholesterol metabolism
Organism: Klebsiella pneumoniae 342
6 reactions and 12 genes.
Reactions are grouped by the subsystem they have in other AGORA2 strains.

reaction | equation | compartment | EC | gene rule | PMID
DMATT: Dimethylallyltranstransferase | Dimethylallyl diphosphate + Isopentenyl diphosphate => Geranyl diphosphate + Diphosphate | cytoplasm | 2.5.1.1 | unknown gene and (WP_008805381.1 or KPK_RS20445) and (KPK_RS02565 or WP_008806643.1) and unknown gene | -
GRTT: Geranyltranstransferase | Geranyl diphosphate + Isopentenyl diphosphate => Farnesyl diphosphate + Diphosphate | cytoplasm | 2.5.1.10 | (unknown gene and (WP_008806643.1 or KPK_RS02565) and (KPK_RS20445 or WP_008805381.1) and unknown gene) or WP_008805381.1 or KPK_RS20445 | -
FRTT: Farnesyltranstransferase | Farnesyl diphosphate + Isopentenyl diphosphate => 2-trans,6-trans,10-trans-geranylgeranyl diphosphate(3-) + Diphosphate | cytoplasm | 2.5.1.29 | WP_008806643.1 or KPK_RS02565 | -
FT: Farnesyltranstransferase (Trans, Trans, Cis-Geranylgeranyl Diphosphate-Generating) | Farnesyl diphosphate + Isopentenyl diphosphate => Diphosphate + trans,trans,cis-Geranylgeranyl diphosphate | cytoplasm | 2.5.1.- | KPK_RS21560 | -
SQLE: Squalene epoxidase (nad[c]) | H+ + NADH + O2 + squalene => (S)-2,3-epoxysqualene + H2O + NAD+ | cytoplasm | - | WP_002907771.1 or WP_004151785.1 or WP_004203668.1 or WP_012541520.1 | -
SSQEPXS: (S)-2,3-epoxysqualene synthase | lanosterol => (S)-2,3-epoxysqualene | cytoplasm | 5.4.99.7 | KPK_RS11850 or KPK_RS15650 or WP_012541592.1 | -